AGORA2 Mycobacterium abscessus 3A 0119 R: Cell wall biosynthesis
Organism: Mycobacterium abscessus 3A 0119 R
56 reactions and 22 genes.
Reactions are grouped by the subsystem they have in other AGORA2 strains.

reaction | equation | compartment | EC | gene rule | PMID
CDPGLYCGPT: CDP-glycerol polyglycerophosphate glycerophosphotransferase | N-Acetyl-beta-D-mannosaminyl-1,4-N-acetyl-D- glucosaminyldiphosphoundecaprenol + 45 CDPglycerol <=> 45 CMP + 45 H+ + Prenol-45n teichoic acid | cytoplasm | - | - | -
ALAPGPL: D-alanine-polyphosphoribitol ligase | 45 D-alanine + 45 ATP + Prenol-45n teichoic acid => 45 AMP + 45 H2O + 45 Diphosphate + Prenol-45n teichoic acid-alanine substituted | cytoplasm | - | - | -
TECAAE: Teichoic acid D-alanine substituted export | Peptidoglycan polymer (n-1 subunits) + Prenol-45n teichoic acid-alanine substituted <=> glycerol teichoic acid (n=45), linked, D-ala substituted + Undecaprenyl phosphate | cytoplasm | - | - | -
ACGAMT: UDP-N-acetylglucosamine:undecaprenylphosphate N-acetylglucosamine -1-phosphate transferase | UDP-N-acetyl-alpha-D-glucosamine(2-) + Undecaprenyl phosphate => UMP + Undecaprenyl diphospho N-acetyl-glucosamine | cytoplasm | 2.7.8.33 | HJ97_RS18675 | -
TECA4S: Minor teichoic acid synthesis (n=30) | H2O + 30 UDP-N-acetyl-D-galactosamine(2-) + 30 UDPglucose <=> minor teichoic acid (acetylgalactosamine glucose phosphate, n=30) + 30 UDP + 30 UMP | cytoplasm | - | - | -
PAPPT2: phospho-N-acetylmuramoyl-pentapeptide-transferase (gamma-glutamate) | UDP-N-acetylmuramoyl-L-alanyl-gamma-D-glutamyl-L-lysyl-D-alanyl-D-alanine + Undecaprenyl phosphate => Undecaprenyl-diphospho-N-acetylmuramoyl-L-alanyl-gamma-D-glutamyl-L-lysyl-D-alanyl-D-alanine + UMP | cytoplasm | 2.7.8.13 | HJ97_RS15885 | -
UAGPT2: UDP-N-acetylglucosamine-N-acetylmuramyl-(pentapeptide)pyrophosphoryl-undecaprenol N-acetylglucosamine transferase | Undecaprenyl-diphospho-N-acetylmuramoyl-L-alanyl-gamma-D-glutamyl-L-lysyl-D-alanyl-D-alanine + UDP-N-acetyl-alpha-D-glucosamine(2-) => H+ + Undecaprenyl-diphospho-N-acetylmuramoyl-(N-acetylglucosamine)-L-alanyl-gamma-D-glutamyl-L-lysyl-D-alanyl-D-alanine + UDP | cytoplasm | 2.4.1.227 | HJ97_RS15870 | -
GLNSP2: glutamine synthetase (uaaGgla) | ATP + Ammonium + Undecaprenyl-diphospho-N-acetylmuramoyl-(N-acetylglucosamine)-L-alanyl-gamma-D-glutamyl-L-lysyl-D-alanyl-D-alanine => ADP + H+ + phosphate + Undecaprenyl-diphospho-N-acetylmuramoyl-(N-acetylglucosamine)-L-alanyl-D-isoglutaminyl-L-lysyl-D-alanyl-D-alanine | cytoplasm | 6.3.1.2 | HJ97_RS16295 or HJ97_RS16230 | -
PAPPT3: phospho-N-acetylmuramoyl-pentapeptide-transferase (meso-2,6-diaminopimelate) | Undecaprenyl phosphate + UDP-N-acetylmuramoyl-L-alanyl-D-glutamyl-meso-2,6-diaminopimeloyl-D-alanyl-D-alanine => Undecaprenyl-diphospho-N-acetylmuramoyl-L-alanyl-D-glutamyl-meso-2,6-diaminopimeloyl-D-alanyl-D-alanine + UMP | cytoplasm | 2.7.8.13 | HJ97_RS15885 | -
UAGPT3: UDP-N-acetylglucosamine-N-acetylmuramyl-(pentapeptide)pyrophosphoryl-undecaprenol N-acetylglucosamine transferase | UDP-N-acetyl-alpha-D-glucosamine(2-) + Undecaprenyl-diphospho-N-acetylmuramoyl-L-alanyl-D-glutamyl-meso-2,6-diaminopimeloyl-D-alanyl-D-alanine => H+ + Undecaprenyl-diphospho-N-acetylmuramoyl-(N-acetylglucosamine)-L-ala-D-glu-meso-2,6-diaminopimeloyl-D-ala-D-ala + UDP | cytoplasm | 2.4.1.227 | HJ97_RS15870 | -
GLNSP3: glutamine synthetase (uaagmda) | ATP + Ammonium + Undecaprenyl-diphospho-N-acetylmuramoyl-(N-acetylglucosamine)-L-ala-D-glu-meso-2,6-diaminopimeloyl-D-ala-D-ala => ADP + H+ + phosphate + Undecaprenyl-diphospho-N-acetylmuramoyl-(N-acetylglucosamine)-L-alanyl-D-glutaminyl-meso-2,6-diaminopimeloyl-D-alanyl-D-alanine | cytoplasm | 6.3.1.2 | HJ97_RS16295 or HJ97_RS16230 | -
PEPGLY: Peptidoglycan subunit synthesis | Peptidoglycan polymer (n-1 subunits) + H+ + Undecaprenyl-diphospho-N-acetylmuramoyl-(N-acetylglucosamine)-L-ala-D-glu-meso-2,6-diaminopimeloyl-D-ala-D-ala => Peptidoglycan polymer (n subunits) + CO2 + Undecaprenyl diphosphate | cytoplasm | - | HJ97_RS00805 or HJ97_RS23740 | -
UDCPDP: undecaprenyl-diphosphatase | H2O + Undecaprenyl diphosphate => H+ + phosphate + Undecaprenyl phosphate | cytoplasm | 3.6.1.27 | HJ97_RS15450 or HJ97_RS0125890 | -
TECAGE: Teichoic acid glucose substituted export | Peptidoglycan polymer (n-1 subunits) + Prenol-45n teichoic acid-glucose substituted <=> glycerol teichoic acid (n=45), linked, glucose substituted + Undecaprenyl phosphate | cytoplasm | - | - | -
TECAUE: Teichoic acid unsubstituted export | Peptidoglycan polymer (n-1 subunits) + Prenol-45n teichoic acid <=> glycerol teichoic acid (n=45), linked, unsubstituted + Undecaprenyl phosphate | cytoplasm | - | - | -
PGPGT: Polyglycerol-phosphate alpha-glucosyltransferase | Prenol-45n teichoic acid + 45 UDPglucose <=> 45 H+ + Prenol-45n teichoic acid-glucose substituted + 45 UDP | cytoplasm | - | HJ97_RS16020 | -
ETHAAL: Ethanolamine ammonia-lyase | Ethanolamine => Acetaldehyde + Ammonium | cytoplasm | 4.3.1.7 | HJ97_RS06035 or HJ97_RS11970 or HJ97_RS06040 or HJ97_RS11975 | -
G1PACT: glucosamine-1-phosphate N-acetyltransferase | Acetyl-CoA + D-Glucosamine 1-phosphate => N-Acetyl-D-glucosamine 1-phosphate + CoA + H+ | cytoplasm | 2.3.1.157 | 1001721.3.1106_5_4.peg | -
GLNSP1: glutamine synthetase (uaaAgld) | ATP + Ammonium + Undecaprenyl-diphospho-N-acetylmuramoyl-(N-acetylglucosamine)-L-alanyl-D-glutamyl-L-lysyl-D-alanyl-D-alanine => ADP + H+ + phosphate + Undecaprenyl-diphospho-N-acetylmuramoyl-(N-acetylglucosamine)-L-alanyl-D-glutaminyl-L-lysyl-D-alanyl-D-alanine | cytoplasm | 6.3.1.2 | HJ97_RS16230 or HJ97_RS16295 | -
IHDUDPMG: isoheptadecanoyl-UDP-glucosyltransferase (monoglucosyl) | 1,2-Diisoheptadecanoyl-sn-glycerol + UDPglucose <=> H+ + Monoglucosyl-1,2 diisoheptadecanoylglycerol + UDP | cytoplasm | - | - | -
IHDUDPG: isoheptadecanoyl-UDP-glucosyltransferase (diglucosyl) | Monoglucosyl-1,2 diisoheptadecanoylglycerol + UDPglucose <=> Diglucosyl-1,2 diisoheptadecanoylglycerol + H+ + UDP | cytoplasm | - | - | -
TECA1SI17: isoheptadecanoyl-lipoteichoic acid synthesis (n=24), linked, unsubstituted | 24 CDPglycerol + Diglucosyl-1,2 diisoheptadecanoylglycerol <=> 24 CMP + 24 H+ + Isoheptadecanoyllipoteichoic acid (n=24), linked, unsubstituted | cytoplasm | 2.7.8.12 | - | -
TECA2SI17: Isoheptadecanoyl-lipoteichoic acid synthesis n=24 linked glucose substituted | Isoheptadecanoyllipoteichoic acid (n=24), linked, unsubstituted + 24 UDPglucose <=> 24 H+ + Isoheptadecanoyllipoteichoic acid (n=24), linked, glucose substituted + 24 UDP | cytoplasm | - | HJ97_RS16020 | -
TECA3SI17: Isoheptadecanoyl-lipoteichoic acid synthesis n=24 unlinked D-alanine substituted | 24 D-alanine + 24 ATP + Isoheptadecanoyllipoteichoic acid (n=24), linked, unsubstituted => 24 AMP + 24 H2O + Isoheptadecanoyllipoteichoic acid (n=24), linked, D-alanine substituted + 24 Diphosphate | cytoplasm | - | - | -
TECA5SI17: isoheptadecanoyl-lipoteichoic acid synthesis (n=24), linked, N-acetylglucosamine substituted | Isoheptadecanoyllipoteichoic acid (n=24), linked, unsubstituted + 24 UDP-N-acetyl-alpha-D-glucosamine(2-) <=> 24 H+ + Isoheptadecanoyllipoteichoic acid (n=24), linked, N-acetyl-D-glucosamine + 24 UDP | cytoplasm | 2.7.8.- | HJ97_RS18675 | -
PGAMT: phosphoglucosamine mutase | D-Glucosamine 1-phosphate <=> D-Glucosamine 6-phosphate | cytoplasm | 5.4.2.10 | 1001721.3.3889_3.peg | -
SUDPMGT: Stearoyl-UDP-glucosyltransferase monoglucosyl | 1,2-Diacyl-sn-glycerol (dioctadecanoyl, n-C18:0) + UDPglucose => H+ + Monoglucosyl-1,2 distearoylglycerol + UDP | cytoplasm | - | - | -
SUDPDGT: Stearoyl-UDP-glucosyltransferase diglucosyl | Monoglucosyl-1,2 distearoylglycerol + UDPglucose => Diglucosyl-1,2 distearoylglycerol + H+ + UDP | cytoplasm | - | - | -
TECA1S180: stearoyl-lipoteichoic acid synthesis (n=24), linked, unsubstituted | 24 CDPglycerol + Diglucosyl-1,2 distearoylglycerol <=> 24 CMP + 24 H+ + Stearoyllipoteichoic acid (n=24), linked, unsubstituted | cytoplasm | 2.7.8.12 | - | -
TECA2S180: Stearoyl-lipoteichoic acsd synthesis n=24 linked glucose substituted | Stearoyllipoteichoic acid (n=24), linked, unsubstituted + 24 UDPglucose <=> 24 H+ + Stearoyllipoteichoic acid (n=24), linked, glucose substituted + 24 UDP | cytoplasm | - | HJ97_RS16020 | -
TECA3S180: Stearoyl-lipoteichoic acid synthesis n=24 unlinked D-alanine substituted | 24 D-alanine + 24 ATP + Stearoyllipoteichoic acid (n=24), linked, unsubstituted => 24 AMP + 24 H2O + 24 Diphosphate + Stearoyllipoteichoic acid (n=24), linked, D-alanine substituted | cytoplasm | - | - | -
TECA5S180: stearoyl-lipoteichoic acid synthesis (n=24), linked, N-acetylglucosamine substituted | Stearoyllipoteichoic acid (n=24), linked, unsubstituted + 24 UDP-N-acetyl-alpha-D-glucosamine(2-) <=> 24 H+ + Stearoyllipoteichoic acid (n=24), linked, N-acetyl-D-glucosamine + 24 UDP | cytoplasm | 2.7.8.- | HJ97_RS18675 | -
TDPDRE: DTDP-4-Dehydrorhamnose 3, 5-Epimerase | dTDP-4-dehydro-6-deoxy-alpha-D-glucose(2-) => dTDP-4-dehydro-6-deoxy-L-mannose(2-) | cytoplasm | 5.1.3.13 | HJ97_RS06815 | -
TECA1SAI17: anteisoheptadecanoyl-lipoteichoic acid synthesis (n=24), linked, unsubstituted | 24 CDPglycerol + Diglucosyl-1,2 dianteisoheptadecanoylglycerol <=> Anteisoheptadecanoyllipoteichoic acid (n=24), linked, unsubstituted + 24 CMP + 24 H+ | cytoplasm | 2.7.8.12 | - | -
TECA2SAI17: Anteisoheptadecanoyl-lipoteichoic acid synthesis n=24 linked glucose substituted | Anteisoheptadecanoyllipoteichoic acid (n=24), linked, unsubstituted + 24 UDPglucose <=> Anteisoheptadecanoyllipoteichoic acid (n=24), linked, glucose substituted + 24 H+ + 24 UDP | cytoplasm | - | HJ97_RS16020 | -
TECA3SAI17: Anteisoheptadecanoyl-lipoteichoic acid synthesis n=24 unlinked D-alanine substituted | Anteisoheptadecanoyllipoteichoic acid (n=24), linked, unsubstituted + 24 D-alanine + 24 ATP => Anteisoheptadecanoyllipoteichoic acid (n=24), linked, D-alanine substituted + 24 AMP + 24 H2O + 24 Diphosphate | cytoplasm | - | - | -
TECA5SAI17: anteisoheptadecanoyl-lipoteichoic acid synthesis (n=24), linked, N-acetylglucosamine substituted | Anteisoheptadecanoyllipoteichoic acid (n=24), linked, unsubstituted + 24 UDP-N-acetyl-alpha-D-glucosamine(2-) <=> Anteisoheptadecanoyllipoteichoic acid (n=24), linked, N-acetyl-D-glucosamine + 24 H+ + 24 UDP | cytoplasm | 2.7.8.- | HJ97_RS18675 | -
TECA2S140: Myristoyl-lipoteichoic acid synthesis n=24 linked glucose substituted | Myristoyllipoteichoic acid (n=24), linked, unsubstituted + 24 UDPglucose <=> 24 H+ + Myristoyllipoteichoic acid (n=24), linked, glucose substituted + 24 UDP | cytoplasm | - | HJ97_RS16020 | -
TECA2S160: Palmitoyl-lipoteichoic acid synthesis n=24 linked glucose substituted | Palmitoyllipoteichoic acid (n=24), linked, unsubstituted + 24 UDPglucose <=> 24 H+ + Palmitoyllipoteichoic acid (n=24), linked, glucose substituted + 24 UDP | cytoplasm | - | HJ97_RS16020 | -
TECA2SAI15: Anteisopentadecanoyl-lipoteichoic acid synthesis n=24 linked glucose substituted | Anteisopentadecanoyllipoteichoic acid (n=24), linked, unsubstituted + 24 UDPglucose <=> Anteisopentadecanoyllipoteichoic acid (n=24), linked, glucose substituted + 24 H+ + 24 UDP | cytoplasm | - | HJ97_RS16020 | -
TECA2SI14: Isotetradecanoyl-lipoteichoic acid synthesis n=24 linked glucose substituted | Isotetradecanoyllipoteichoic acid (n=24), linked, unsubstituted + 24 UDPglucose <=> 24 H+ + Isotetradecanoyllipoteichoic acid (n=24), linked, glucose substituted + 24 UDP | cytoplasm | - | HJ97_RS16020 | -
TECA2SI15: Isopentadecanoyl-lipoteichoic acid synthesis n=24 linked glucose substituted | Isopentadecanoyllipoteichoic acid (n=24), linked, unsubstituted + 24 UDPglucose <=> 24 H+ + Isopentadecanoyllipoteichoic acid (n=24), linked, glucose substituted + 24 UDP | cytoplasm | - | HJ97_RS16020 | -
TECA2SI16: Isohexadecanoyl-lipoteichoic acid synthesis n=24 linked glucose substituted | Isohexadecanoyllipoteichoic acid (n=24), linked, unsubstituted + 24 UDPglucose <=> 24 H+ + Isohexadecanoyllipoteichoic acid (n=24), linked, glucose substituted + 24 UDP | cytoplasm | - | HJ97_RS16020 | -
TECA5S140: myristoyl-lipoteichoic acid synthesis (n=24), linked, N-acetylglucosamine substituted | Myristoyllipoteichoic acid (n=24), linked, unsubstituted + 24 UDP-N-acetyl-alpha-D-glucosamine(2-) <=> 24 H+ + Myristoyllipoteichoic acid (n=24), linked, N-acetyl-D-glucosamine + 24 UDP | cytoplasm | 2.7.8.- | HJ97_RS18675 | -
TECA5S160: palmitoyl-lipoteichoic acid synthesis (n=24), linked, N-acetylglucosamine substituted | Palmitoyllipoteichoic acid (n=24), linked, unsubstituted + 24 UDP-N-acetyl-alpha-D-glucosamine(2-) <=> 24 H+ + Palmitoyllipoteichoic acid (n=24), linked, N-acetyl-D-glucosamine + 24 UDP | cytoplasm | 2.7.8.- | HJ97_RS18675 | -
TECA5SAI15: anteisopentadecanoyl-lipoteichoic acid synthesis (n=24), linked, N-acetylglucosamine substituted | Anteisopentadecanoyllipoteichoic acid (n=24), linked, unsubstituted + 24 UDP-N-acetyl-alpha-D-glucosamine(2-) <=> Anteisopentadecanoyllipoteichoic acid (n=24), linked, N-acetyl-D-glucosamine + 24 H+ + 24 UDP | cytoplasm | 2.7.8.- | HJ97_RS18675 | -
TECA5SI14: isotetradecanoyl-lipoteichoic acid synthesis (n=24), linked, N-acetylglucosamine substituted | Isotetradecanoyllipoteichoic acid (n=24), linked, unsubstituted + 24 UDP-N-acetyl-alpha-D-glucosamine(2-) <=> 24 H+ + Isotetradecanoyllipoteichoic acid (n=24), linked, N-acetyl-D-glucosamine + 24 UDP | cytoplasm | 2.7.8.- | HJ97_RS18675 | -
TECA5SI15: isopentadecanoyl-lipoteichoic acid synthesis (n=24), linked, N-acetylglucosamine substituted | Isopentadecanoyllipoteichoic acid (n=24), linked, unsubstituted + 24 UDP-N-acetyl-alpha-D-glucosamine(2-) <=> 24 H+ + Isopentadecanoyllipoteichoic acid (n=24), linked, N-acetyl-D-glucosamine + 24 UDP | cytoplasm | 2.7.8.- | HJ97_RS18675 | -
TECA5SI16: isohexadecanoyl-lipoteichoic acid synthesis (n=24), linked, N-acetylglucosamine substituted | Isohexadecanoyllipoteichoic acid (n=24), linked, unsubstituted + 24 UDP-N-acetyl-alpha-D-glucosamine(2-) <=> 24 H+ + Isohexadecanoyllipoteichoic acid (n=24), linked, N-acetyl-D-glucosamine + 24 UDP | cytoplasm | 2.7.8.- | HJ97_RS18675 | -
UAPGR: UDP-N-acetylenolpyruvoylglucosamine reductase | H+ + NADPH + UDP-N-acetyl-3-O-(1-carboxyvinyl)-D-glucosamine => NADP+ + UDP-N-acetylmuramate | cytoplasm | 1.1.1.158 | HJ97_RS27120 | -
UAMAS: UDP-N-acetylmuramoyl-L-alanine synthetase | L-alanine + ATP + UDP-N-acetylmuramate => ADP + H+ + phosphate + UDP-N-acetylmuramoyl-L-alanine | cytoplasm | 6.3.2.8 | HJ97_RS15865 | -
UAMAGS: UDP-N-acetylmuramoyl-L-alanyl-D-glutamate synthetase | ATP + D-Glutamate + UDP-N-acetylmuramoyl-L-alanine => ADP + H+ + phosphate + UDP-N-acetylmuramoyl-L-alanyl-D-glutamate | cytoplasm | 6.3.2.9 | HJ97_RS15880 | -
UAAGDS: UDP-N-acetylmuramoyl-L-alanyl-D-glutamyl-meso-2,6-diaminopimelate synthetase | meso-2,6-Diaminoheptanedioate + ATP + UDP-N-acetylmuramoyl-L-alanyl-D-glutamate => ADP + H+ + phosphate + UDP-N-acetylmuramoyl-L-alanyl-D-gamma-glutamyl-meso-2,6-diaminopimelate | cytoplasm | 6.3.2.13 | HJ97_RS15895 | -
UGMDDS: UDP-N-acetylmuramoyl-L-alanyl-D-glutamyl-meso-2,6-diaminopimeloyl-D-alanyl-D-alanine synthetase | D-Alanyl-D-alanine + ATP + UDP-N-acetylmuramoyl-L-alanyl-D-gamma-glutamyl-meso-2,6-diaminopimelate => ADP + H+ + phosphate + UDP-N-acetylmuramoyl-L-alanyl-D-glutamyl-meso-2,6-diaminopimeloyl-D-alanyl-D-alanine | cytoplasm | 6.3.2.15 | - | -
UDCPDPS: Undecaprenyl diphosphate synthase | Farnesyl diphosphate + 8 Isopentenyl diphosphate => 8 Diphosphate + Undecaprenyl diphosphate | cytoplasm | 2.5.1.31 | - | -
URFGTT | 2-Octaprenyl-6-methoxy-1,4-benzoquinone + S-Adenosyl-L-methionine => 2-Octaprenyl-3-methyl-6-methoxy-1,4-benzoquinone + S-Adenosyl-L-homocysteine + H+ | cytoplasm | 2.1.1.- | 1001721.3.4186_13.peg | -

Genes: HJ97_RS18675, HJ97_RS06035, HJ97_RS11970, HJ97_RS06040, HJ97_RS11975, 1001721.3.1106_5_4.peg, HJ97_RS16230, HJ97_RS16295, HJ97_RS15885, HJ97_RS00805, HJ97_RS23740, 1001721.3.3889_3.peg, HJ97_RS16020, HJ97_RS06815, HJ97_RS15895, HJ97_RS15870, HJ97_RS15880, HJ97_RS15865, HJ97_RS27120, HJ97_RS15450, HJ97_RS0125890, 1001721.3.4186_13.peg